Pathway: Biosynthesis of various plant secondary metabolites - Listeria ivanovii subsp. londoniensis WSLC 30167
KEGG pathway lia00999
Organism: Listeria ivanovii subsp. londoniensis WSLC 30167 (Prokaryotes > Bacteria > Bacilli > Listeria)
Genes are placed on KEGG's reference pathway by orthology. The organism may not use every step.
Class: Metabolism > Biosynthesis of other secondary metabolites

[Reactions]
- L-Methionine => S-Adenosyl-L-methionine. Orthophosphate + Diphosphate + S-Adenosyl-L-methionine <=> ATP + L-Methionine + H2O (R00177, EC 2.5.1.6). Catalysed by S-adenosylmethionine synthetase: JL58_08720.
- cis-beta-D-Glucosyl-2-hydroxycinnamate => cis-2-Hydroxycinnamate. cis-beta-D-Glucosyl-2-hydroxycinnamate + H2O <=> cis-2-Hydroxycinnamate + D-Glucose (R04998, EC 3.2.1.21). Catalysed by beta-glucosidase: JL58_05795, JL58_08445, JL58_09190; beta-glucosidase: JL58_01925.
- 3-Dehydroshikimate => 3,5-Dehydroshikimate. 3-Dehydroshikimate + NADP+ <=> 3,5-Dehydroshikimate + NADPH + H+ (R12885, EC 1.1.1.25). Catalysed by shikimate dehydrogenase: JL58_07805.
